Transport in an organism or community that the file does not name
Subsystem of Actinobacillus_5 (cgj-tang/MAMBO_MCMC_run), a genome-scale metabolic model of an organism or community that the file does not name. It holds 129 reactions and 120 genes.
The model file names no subsystems; reactions are grouped by the subsystem or pathway that their identifiers have in BiGG, VMH, KEGG or MetaCyc, so a group may be only a fragment of its pathway.

1. Dipeptide transport via ABC system (met-ala) (rxn05536_c0), EC 3.A.1.5.-
   H2O [cytosol_0] + ATP [cytosol_0] + met-L-ala-L [extracellular_0] → ADP [cytosol_0] + Phosphate [cytosol_0] + H+ [cytosol_0] + met-L-ala-L [cytosol_0]
   Genes: ((kb|g.2152.peg.1181) or (kb|g.2152.peg.2074) or (kb|g.2152.peg.1946) or (kb|g.2152.peg.1224)) or (kb|g.2152.peg.2153) or (kb|g.2152.peg.95)

2. Dipeptide transport via ABC system (ala-leu) (rxn05544_c0), EC 3.6.3.23, 3.A.1.5.-
   H2O [cytosol_0] + ATP [cytosol_0] + Ala-Leu [extracellular_0] → ADP [cytosol_0] + Phosphate [cytosol_0] + H+ [cytosol_0] + Ala-Leu [cytosol_0]
   Genes: ((kb|g.2152.peg.1181) or (kb|g.2152.peg.2074) or (kb|g.2152.peg.1946) or (kb|g.2152.peg.1224)) or (kb|g.2152.peg.2153) or (kb|g.2152.peg.95)

3. Deoxyribose transport via ABC system (rxn05549_c0), EC 3.6.3.17
   H2O [cytosol_0] + ATP [cytosol_0] + Thyminose [extracellular_0] → ADP [cytosol_0] + Phosphate [cytosol_0] + H+ [cytosol_0] + Thyminose [cytosol_0]
   Genes: (kb|g.2152.peg.725) and (kb|g.2152.peg.957) and (kb|g.2152.peg.326) and (kb|g.2152.peg.213)

4. Gly-Cys ABC transporters (rxn12848_c0), EC 3.A.1.5.-
   H2O [cytosol_0] + ATP [cytosol_0] + Gly-Cys [extracellular_0] → ADP [cytosol_0] + Phosphate [cytosol_0] + Gly-Cys [cytosol_0]
   Genes: ((kb|g.2152.peg.1181) or (kb|g.2152.peg.2074) or (kb|g.2152.peg.1946) or (kb|g.2152.peg.1224)) or (kb|g.2152.peg.2153) or (kb|g.2152.peg.95)

5. NAD(P) transhydrogenase (rxn10125_c0), EC 1.6.1.1
   NADH [cytosol_0] + NADP [cytosol_0] + 2 H+ [extracellular_0] ⇌ NAD [cytosol_0] + NADPH [cytosol_0] + 2 H+ [cytosol_0]
   Genes: (kb|g.2152.peg.2150) and (kb|g.2152.peg.2175)

6. L-methionine R-oxide transport via ABC system (rxn05614_c0)
   H2O [cytosol_0] + ATP [cytosol_0] + L-methionine R-oxide [extracellular_0] → ADP [cytosol_0] + Phosphate [cytosol_0] + H+ [cytosol_0] + L-methionine R-oxide [cytosol_0]
   Genes: ((kb|g.2152.peg.2062) or (kb|g.2152.peg.2088)) and (kb|g.2152.peg.2090) and unknown gene

7. choline transport via proton symport (rxn09692_c0)
   H+ [extracellular_0] + Choline [extracellular_0] ⇌ H+ [cytosol_0] + Choline [cytosol_0]
   Genes: kb|g.2152.peg.346

8. GLUt4i (rxn05298_c0)
   L-Glutamate [extracellular_0] + Na+ [extracellular_0] ⇌ L-Glutamate [cytosol_0] + Na+ [cytosol_0]
   Genes: kb|g.2152.peg.257

9. INSt2r (rxn05316_c0)
   H+ [extracellular_0] + Inosine [extracellular_0] ⇌ H+ [cytosol_0] + Inosine [cytosol_0]
   Genes: kb|g.2152.peg.988

10. Orthophosphate-ABC transport (rxn05145_c0), EC 3.6.3.27, 3.A.1.7.-, 7.3.2.1
   H2O [cytosol_0] + ATP [cytosol_0] + Phosphate [extracellular_0] ⇌ ADP [cytosol_0] + 2 Phosphate [cytosol_0] + H+ [cytosol_0]
   Genes: (kb|g.2152.peg.380) and (kb|g.2152.peg.610) and ((kb|g.2152.peg.553) or (kb|g.2152.peg.438)) and (kb|g.2152.peg.56)

11. betaine (glycine betaine) transport in/out via proton symport (rxn05579_c0), EC 2.A.1.6.-
   H+ [extracellular_0] + BET [extracellular_0] ⇌ H+ [cytosol_0] + BET [cytosol_0]
   Genes: kb|g.2152.peg.346

12. Gly-Try ABC transporters (rxn12851_c0), EC 3.A.1.5.-
   H2O [cytosol_0] + ATP [cytosol_0] + Gly-Tyr [extracellular_0] → ADP [cytosol_0] + Phosphate [cytosol_0] + Gly-Tyr [cytosol_0]
   Genes: ((kb|g.2152.peg.1181) or (kb|g.2152.peg.2074) or (kb|g.2152.peg.1946) or (kb|g.2152.peg.1224)) or (kb|g.2152.peg.2153) or (kb|g.2152.peg.95)

13. Sulfate-ABC transport (rxn05153_c0), EC 3.6.3.25
   H2O [cytosol_0] + ATP [cytosol_0] + Sulfate [extracellular_0] → ADP [cytosol_0] + Phosphate [cytosol_0] + Sulfate [cytosol_0] + H+ [cytosol_0]
   Genes: ((kb|g.2152.peg.1180) and (kb|g.2152.peg.1578) and (kb|g.2152.peg.1056) and (kb|g.2152.peg.1805)) or (kb|g.2152.peg.629)

14. sulfate transport in via proton symport (rxn05651_c0), EC 2.A.53.-.-
   Sulfate [extracellular_0] + H+ [extracellular_0] ⇌ Sulfate [cytosol_0] + H+ [cytosol_0]
   Genes: unknown gene

15. Spermidine-ABC transport (rxn05175_c0), EC 3.6.3.31
   H2O [cytosol_0] + ATP [cytosol_0] + Spermidine [extracellular_0] → ADP [cytosol_0] + Phosphate [cytosol_0] + H+ [cytosol_0] + Spermidine [cytosol_0]
   Genes: unknown gene and (kb|g.2152.peg.1516) and unknown gene and (kb|g.2152.peg.1340) and (kb|g.2152.peg.1461) and unknown gene and (kb|g.2152.peg.1139)

16. Galactitol transport via PEP:Pyr PTS (rxn05567_c0)
   Phosphoenolpyruvate [cytosol_0] + Dulcose [extracellular_0] ⇌ Pyruvate [cytosol_0] + Galactitol 1-phosphate [cytosol_0]
   Genes: unknown gene and (kb|g.2152.peg.889) and (kb|g.2152.peg.329) and unknown genes

17. Glucose-phosphotransferase (PTS) system (rxn05226_c0)
   D-Glucose [extracellular_0] + Phosphoenolpyruvate [cytosol_0] ⇌ Pyruvate [cytosol_0] + D-glucose-6-phosphate [cytosol_0]
   Genes: unknown genes and (kb|g.2152.peg.889) and (kb|g.2152.peg.329) and (kb|g.2152.peg.700)) or unknown genes and (kb|g.2152.peg.700))

18. D-fructose transport via PEP:Pyr PTS (rxn05560_c0)
   Phosphoenolpyruvate [cytosol_0] + D-Fructose [extracellular_0] ⇌ Pyruvate [cytosol_0] + D-fructose-1-phosphate [cytosol_0]
   Genes: (kb|g.2152.peg.889) and (kb|g.2152.peg.329) and (kb|g.2152.peg.1628) and (kb|g.2152.peg.1628) and (kb|g.2152.peg.1575)

19. salicin transport via PEP:Pyr PTS (rxn05647_c0)
   Phosphoenolpyruvate [cytosol_0] + Salicin [extracellular_0] ⇌ Pyruvate [cytosol_0] + Salicin-6P [cytosol_0]
   Genes: (kb|g.2152.peg.889) and unknown gene and (kb|g.2152.peg.329) and unknown genes

20. mannitol transport via PEP:Pyr PTS (rxn05617_c0)
   Phosphoenolpyruvate [cytosol_0] + D-Mannitol [extracellular_0] ⇌ Pyruvate [cytosol_0] + D-mannitol-1-phosphate [cytosol_0]
   Genes: (kb|g.2152.peg.889) and (kb|g.2152.peg.251) and (kb|g.2152.peg.329) and (kb|g.2152.peg.251) and (kb|g.2152.peg.251)

21. D-sorbitol transport via PEP:Pyr PTS (rxn10184_c0)
   Phosphoenolpyruvate [cytosol_0] + Sorbitol [extracellular_0] ⇌ Pyruvate [cytosol_0] + Sorbitol 6-phosphate [cytosol_0]
   Genes: (kb|g.2152.peg.889) and (kb|g.2152.peg.329) and unknown genes

22. D-glucosamine transport via PEP:Pyr PTS (rxn05569_c0)
   Phosphoenolpyruvate [cytosol_0] + GLUM [extracellular_0] ⇌ Pyruvate [cytosol_0] + D-Glucosamine phosphate [cytosol_0]
   Genes: (kb|g.2152.peg.889) and (kb|g.2152.peg.329)

23. N-Acetyl-D-glucosamine transport via PEP:Pyr PTS (rxn05485_c0)
   Phosphoenolpyruvate [cytosol_0] + N-Acetyl-D-glucosamine [extracellular_0] ⇌ Pyruvate [cytosol_0] + N-Acetyl-D-glucosamine 6-phosphate [cytosol_0]
   Genes: unknown gene and (kb|g.2152.peg.889) and (kb|g.2152.peg.329) and unknown gene

24. trehalose transport via PEP:Pyr PTS (rxn02005_c0)
   Phosphoenolpyruvate [cytosol_0] + TRHL [extracellular_0] ⇌ Pyruvate [cytosol_0] + Trehalose 6-phosphate [cytosol_0]
   Genes: unknown gene and (kb|g.2152.peg.889) and (kb|g.2152.peg.329) and unknown gene

25. D-mannose transport via PEP:Pyr PTS (rxn05610_c0)
   Phosphoenolpyruvate [cytosol_0] + D-Mannose [extracellular_0] ⇌ Pyruvate [cytosol_0] + D-mannose-6-phosphate [cytosol_0]
   Genes: ((kb|g.2152.peg.852) or (kb|g.2152.peg.12)) or ((kb|g.2152.peg.889) and ((kb|g.2152.peg.9) or (kb|g.2152.peg.463)) and (kb|g.2152.peg.329) and ((kb|g.2152.peg.417) or (kb|g.2152.peg.214)) and ((kb|g.2152.peg.9) or (kb|g.2152.peg.463)))

26. sucrose transport via PEP:Pyr PTS (rxn05655_c0)
   Phosphoenolpyruvate [cytosol_0] + Sucrose [extracellular_0] ⇌ Pyruvate [cytosol_0] + 6-Phosphosucrose [cytosol_0]
   Genes: (kb|g.2152.peg.889) and (kb|g.2152.peg.329) and (kb|g.2152.peg.246) and (kb|g.2152.peg.246)

27. maltose transport via PEP:Pyr PTS (rxn05607_c0)
   Phosphoenolpyruvate [cytosol_0] + Maltose [extracellular_0] ⇌ Pyruvate [cytosol_0] + maltose-6-phosphate [cytosol_0]
   Genes: (kb|g.2152.peg.713) or ((kb|g.2152.peg.889) and (kb|g.2152.peg.329) and unknown genes

28. arbutin transport via PEP:Pyr PTS (rxn05501_c0)
   Phosphoenolpyruvate [cytosol_0] + Ursin [extracellular_0] ⇌ Pyruvate [cytosol_0] + Arbutin-6P [cytosol_0]
   Genes: (kb|g.2152.peg.889) and unknown gene and (kb|g.2152.peg.329) and unknown genes

29. Manganese-ABC transport (rxn05149_c0), EC 3.6.3.35, 3.A.1.15.-, 7.2.2.c
   H2O [cytosol_0] + ATP [cytosol_0] + Mn2+ [extracellular_0] → ADP [cytosol_0] + Phosphate [cytosol_0] + Mn2+ [cytosol_0] + H+ [cytosol_0]
   Genes: (kb|g.2152.peg.1191) and (kb|g.2152.peg.911) and (kb|g.2152.peg.1366) and (kb|g.2152.peg.806)

30. potassium transport out via proton antiport (rxn05596_c0), EC 2.A.37.-.-
   H+ [extracellular_0] + K+ [cytosol_0] ⇌ H+ [cytosol_0] + K+ [extracellular_0]
   Genes: (kb|g.2152.peg.679) or (kb|g.2152.peg.339)

31. Dipeptide transport via ABC system (cgly) (rxn05539_c0), EC 3.6.3.23, 3.A.1.5.-
   H2O [cytosol_0] + ATP [cytosol_0] + Cys-Gly [extracellular_0] → ADP [cytosol_0] + Phosphate [cytosol_0] + H+ [cytosol_0] + Cys-Gly [cytosol_0]
   Genes: ((kb|g.2152.peg.1181) or (kb|g.2152.peg.2074) or (kb|g.2152.peg.1946) or (kb|g.2152.peg.1224)) or (kb|g.2152.peg.2153) or (kb|g.2152.peg.95)

32. Dipeptide transport via ABC system (ala-glu) (rxn05541_c0), EC 3.A.1.5.-
   H2O [cytosol_0] + ATP [cytosol_0] + ala-L-glu-L [extracellular_0] → ADP [cytosol_0] + Phosphate [cytosol_0] + H+ [cytosol_0] + ala-L-glu-L [cytosol_0]
   Genes: ((kb|g.2152.peg.1181) or (kb|g.2152.peg.2074) or (kb|g.2152.peg.1946) or (kb|g.2152.peg.1224)) or (kb|g.2152.peg.2153) or (kb|g.2152.peg.95)

33. L-Methionine ABC transport (rxn05219_c0), EC 3.6.3.22
   H2O [cytosol_0] + ATP [cytosol_0] + L-Methionine [extracellular_0] → ADP [cytosol_0] + Phosphate [cytosol_0] + L-Methionine [cytosol_0] + H+ [cytosol_0]
   Genes: ((kb|g.2152.peg.2062) or (kb|g.2152.peg.2088)) and (kb|g.2152.peg.2090) and unknown gene

34. Xanthine ion-coupled transport (rxn05202_c0), EC 2.A.40.-.-
   H+ [extracellular_0] + XAN [extracellular_0] ⇌ H+ [cytosol_0] + XAN [cytosol_0]
   Genes: kb|g.2152.peg.689

35. Dipeptide transport via ABC system (gly-asp) (rxn05537_c0), EC 3.6.3.23
   H2O [cytosol_0] + ATP [cytosol_0] + gly-asp-L [extracellular_0] → ADP [cytosol_0] + Phosphate [cytosol_0] + H+ [cytosol_0] + gly-asp-L [cytosol_0]
   Genes: ((kb|g.2152.peg.1181) or (kb|g.2152.peg.2074) or (kb|g.2152.peg.1946) or (kb|g.2152.peg.1224)) or (kb|g.2152.peg.2153) or (kb|g.2152.peg.95)

36. Na+/malate symporter (rxn05207_c0)
   L-Malate [extracellular_0] + Na+ [extracellular_0] ⇌ L-Malate [cytosol_0] + Na+ [cytosol_0]
   Genes: kb|g.2152.peg.527

37. L-malate transport in via proton symport (rxn05605_c0), EC 2.A.56.-.-
   H+ [extracellular_0] + L-Malate [extracellular_0] ⇌ H+ [cytosol_0] + L-Malate [cytosol_0]
   Genes: kb|g.2152.peg.527

38. glycerol-3-phosphate transport in via proton symport (rxn05578_c0)
   H+ [extracellular_0] + Glycerol-3-phosphate [extracellular_0] ⇌ H+ [cytosol_0] + Glycerol-3-phosphate [cytosol_0]
   Genes: (kb|g.2152.peg.1074) or (kb|g.2152.peg.1436)

39. deoxyinosine transport in via proton symport (rxn09687_c0)
   H+ [extracellular_0] + Deoxyinosine [extracellular_0] ⇌ H+ [cytosol_0] + Deoxyinosine [cytosol_0]
   Genes: kb|g.2152.peg.988

40. cytochrome oxidase bo3 (ubiquinol-8: 2.5 protons) (rxn10113_c0)
   0.5 O2 [cytosol_0] + 2.5 H+ [cytosol_0] + Ubiquinol-8 [cytosol_0] → H2O [cytosol_0] + 2.5 H+ [extracellular_0] + Ubiquinone-8 [cytosol_0]
   Genes: ((kb|g.2152.peg.1749) and (kb|g.2152.peg.1617)) or (unknown gene and (kb|g.2152.peg.2114) and unknown genes and (kb|g.2152.peg.2136))

41. Thiosulfate-ABC transport (rxn05176_c0), EC 3.6.3.25, 7.3.2.d
   H2O [cytosol_0] + ATP [cytosol_0] + H2S2O3 [extracellular_0] → ADP [cytosol_0] + Phosphate [cytosol_0] + H+ [cytosol_0] + H2S2O3 [cytosol_0]
   Genes: (kb|g.2152.peg.1056) or (kb|g.2152.peg.1578)

42. glycine transport in/out via proton symport (rxn05582_c0), EC 2.A.3.1.-
   Glycine [extracellular_0] + H+ [extracellular_0] ⇌ Glycine [cytosol_0] + H+ [cytosol_0]
   Genes: kb|g.2152.peg.346

43. DADNt2 (rxn05317_c0)
   H+ [extracellular_0] + Deoxyadenosine [extracellular_0] ⇌ H+ [cytosol_0] + Deoxyadenosine [cytosol_0]
   Genes: unknown gene and (kb|g.2152.peg.988)

44. Dipeptide transport via ABC system (ala-his) (rxn05543_c0), EC 3.6.3.23, 3.A.1.5.-
   H2O [cytosol_0] + ATP [cytosol_0] + Ala-His [extracellular_0] → ADP [cytosol_0] + Phosphate [cytosol_0] + H+ [cytosol_0] + Ala-His [cytosol_0]
   Genes: ((kb|g.2152.peg.1181) or (kb|g.2152.peg.2074) or (kb|g.2152.peg.1946) or (kb|g.2152.peg.1224)) or (kb|g.2152.peg.2153) or (kb|g.2152.peg.95)

45. NMN permease (rxn10181_c0)
   Nicotinamide ribonucleotide [extracellular_0] ⇌ Nicotinamide ribonucleotide [cytosol_0]
   Genes: kb|g.2152.peg.248

46. Gly-Leu ABC transporters (rxn12849_c0), EC 3.A.1.5.-
   H2O [cytosol_0] + ATP [cytosol_0] + Gly-Leu [extracellular_0] → ADP [cytosol_0] + Phosphate [cytosol_0] + Gly-Leu [cytosol_0]
   Genes: ((kb|g.2152.peg.1181) or (kb|g.2152.peg.2074) or (kb|g.2152.peg.1946) or (kb|g.2152.peg.1224)) or (kb|g.2152.peg.2153) or (kb|g.2152.peg.95)

47. Na+:proline symport (rxn05221_c0)
   L-Proline [extracellular_0] + Na+ [extracellular_0] ⇌ L-Proline [cytosol_0] + Na+ [cytosol_0]
   Genes: kb|g.2152.peg.835

48. Dipeptide transport via ABC system (ala-asp) (rxn05533_c0), EC 3.6.3.23, 3.A.1.5.-
   H2O [cytosol_0] + ATP [cytosol_0] + ala-L-asp-L [extracellular_0] → ADP [cytosol_0] + Phosphate [cytosol_0] + H+ [cytosol_0] + ala-L-asp-L [cytosol_0]
   Genes: ((kb|g.2152.peg.1181) or (kb|g.2152.peg.2074) or (kb|g.2152.peg.1946) or (kb|g.2152.peg.1224)) or (kb|g.2152.peg.2153) or (kb|g.2152.peg.95)

49. maltohexaose transport via ABC system (rxn10174_c0)
   H2O [cytosol_0] + ATP [cytosol_0] + Maltohexaose [extracellular_0] → ADP [cytosol_0] + Phosphate [cytosol_0] + H+ [cytosol_0] + Maltohexaose [cytosol_0]
   Genes: (kb|g.2152.peg.599) or (kb|g.2152.peg.961) or (kb|g.2152.peg.945) or (kb|g.2152.peg.876) or (kb|g.2152.peg.713)

50. PIt6 (rxn05312_c0), EC 2.A.20.-.-
   Phosphate [cytosol_0] + H+ [cytosol_0] → Phosphate [extracellular_0] + H+ [extracellular_0]
   Genes: kb|g.2152.peg.1885

51. Dipeptide transport via ABC system (ala-gln) (rxn05540_c0), EC 3.6.3.23, 3.A.1.5.-
   H2O [cytosol_0] + ATP [cytosol_0] + Ala-Gln [extracellular_0] → ADP [cytosol_0] + Phosphate [cytosol_0] + H+ [cytosol_0] + Ala-Gln [cytosol_0]
   Genes: ((kb|g.2152.peg.1181) or (kb|g.2152.peg.2074) or (kb|g.2152.peg.1946) or (kb|g.2152.peg.1224)) or (kb|g.2152.peg.2153) or (kb|g.2152.peg.95)

52. L-valine transport in via proton symport (rxn05669_c0)
   H+ [extracellular_0] + L-Valine [extracellular_0] ⇌ H+ [cytosol_0] + L-Valine [cytosol_0]
   Genes: kb|g.2152.peg.1897

53. Octadecanoate transport via proton symport (rxn10161_c0)
   H+ [extracellular_0] + ocdca [extracellular_0] ⇌ H+ [cytosol_0] + ocdca [cytosol_0]
   Genes: kb|g.2152.peg.100

54. Hypoxanthine ion-coupled transport (rxn05201_c0)
   H+ [extracellular_0] + HYXN [extracellular_0] ⇌ H+ [cytosol_0] + HYXN [cytosol_0]
   Genes: kb|g.2152.peg.640

55. SERt2 (rxn05307_c0), EC 2.A.42.-.-
   L-Serine [extracellular_0] + H+ [extracellular_0] ⇌ L-Serine [cytosol_0] + H+ [cytosol_0]
   Genes: kb|g.2152.peg.2041

56. Fe(III)dicitrate-ABC transport (rxn05189_c0), EC 3.6.3.34, 7.2.2.r
   H2O [cytosol_0] + ATP [cytosol_0] + Fe(III)dicitrate [extracellular_0] → ADP [cytosol_0] + Phosphate [cytosol_0] + H+ [cytosol_0] + Fe(III)dicitrate [cytosol_0]
   Genes: (kb|g.2152.peg.1792) and unknown gene

57. Pantothenate sodium symporter (rxn10180_c0)
   PAN [extracellular_0] + Na+ [extracellular_0] ⇌ PAN [cytosol_0] + Na+ [cytosol_0]
   Genes: kb|g.2152.peg.1424

58. iron (II) transport via ABC system (rxn05555_c0)
   H2O [cytosol_0] + ATP [cytosol_0] + Fe2+ [extracellular_0] → ADP [cytosol_0] + Phosphate [cytosol_0] + H+ [cytosol_0] + Fe2+ [cytosol_0]
   Genes: unknown gene

59. Cytidine ion-coupled transport (rxn05198_c0)
   H+ [extracellular_0] + Cytidine [extracellular_0] ⇌ H+ [cytosol_0] + Cytidine [cytosol_0]
   Genes: kb|g.2152.peg.988

60. 3-phenylpropionate transport via proton symport, reversible (rxn10133_c0)
   H+ [extracellular_0] + Phenylpropanoate [extracellular_0] ⇌ H+ [cytosol_0] + Phenylpropanoate [cytosol_0]
   Genes: kb|g.2152.peg.671

61. deoxyguanosine transport in via proton symport (rxn09688_c0)
   H+ [extracellular_0] + Deoxyguanosine [extracellular_0] ⇌ H+ [cytosol_0] + Deoxyguanosine [cytosol_0]
   Genes: kb|g.2152.peg.988

62. 2-oxoglutarate transport in via proton symport (rxn05493_c0), EC 2.A.1.6.-
   2-Oxoglutarate [extracellular_0] + H+ [extracellular_0] ⇌ 2-Oxoglutarate [cytosol_0] + H+ [cytosol_0]
   Genes: kb|g.2152.peg.527

63. chlorideion transport out via diffusion (rxn10473_c0)
   Cl- [extracellular_0] ⇌ Cl- [cytosol_0]
   Genes: kb|g.2152.peg.1425

64. Dipeptide transport via ABC system (gly-glu) (rxn05534_c0)
   H2O [cytosol_0] + ATP [cytosol_0] + gly-glu-L [extracellular_0] → ADP [cytosol_0] + Phosphate [cytosol_0] + H+ [cytosol_0] + gly-glu-L [cytosol_0]
   Genes: ((kb|g.2152.peg.1181) or (kb|g.2152.peg.2074) or (kb|g.2152.peg.1946) or (kb|g.2152.peg.1224)) or (kb|g.2152.peg.2153) or (kb|g.2152.peg.95)

65. formate transport in via proton symport (rxn05559_c0)
   Formate [extracellular_0] + H+ [extracellular_0] ⇌ Formate [cytosol_0] + H+ [cytosol_0]
   Genes: (kb|g.2152.peg.91) or (kb|g.2152.peg.1434)

66. formate dehydrogenase (quinone-8: 2 protons) (rxn10114_c0), EC 1.2.2.1
   Formate [cytosol_0] + 3 H+ [cytosol_0] + Ubiquinone-8 [cytosol_0] → CO2 [cytosol_0] + 2 H+ [extracellular_0] + Ubiquinol-8 [cytosol_0]
   Genes: unknown genes and (kb|g.2152.peg.2151) and (kb|g.2152.peg.2053) and unknown genes

67. Zinc-ABC transport (rxn05150_c0), EC 3.A.1.15.-, 7.2.2.s
   H2O [cytosol_0] + ATP [cytosol_0] + Zn2+ [extracellular_0] → ADP [cytosol_0] + Phosphate [cytosol_0] + Zn2+ [cytosol_0] + H+ [cytosol_0]
   Genes: (kb|g.2152.peg.1194) and (kb|g.2152.peg.72) and (kb|g.2152.peg.1061)

68. Uridine ion-coupled transport (rxn05199_c0)
   H+ [extracellular_0] + Uridine [extracellular_0] ⇌ H+ [cytosol_0] + Uridine [cytosol_0]
   Genes: kb|g.2152.peg.988

69. phosphate ABC transporter permease protein (rxn11268_c0)
   PPi [cytosol_0] + H+ [cytosol_0] → PPi [extracellular_0] + H+ [extracellular_0]
   Genes: kb|g.2152.peg.1885

70. Thymidine ion-coupled transport (rxn05200_c0)
   H+ [extracellular_0] + Thymidine [extracellular_0] ⇌ H+ [cytosol_0] + Thymidine [cytosol_0]
   Genes: kb|g.2152.peg.988

71. Potassium uptake (rxn05206_c0), EC 1.A.1.-.-
   K+ [extracellular_0] ⇌ K+ [cytosol_0]
   Genes: (kb|g.2152.peg.1282) or (kb|g.2152.peg.1138)

72. Dipeptide transport via ABC system (gly-gln) (rxn05547_c0), EC 3.6.3.23, 3.A.1.5.-
   H2O [cytosol_0] + ATP [cytosol_0] + Gly-Gln [extracellular_0] → ADP [cytosol_0] + Phosphate [cytosol_0] + H+ [cytosol_0] + Gly-Gln [cytosol_0]
   Genes: ((kb|g.2152.peg.1181) or (kb|g.2152.peg.2074) or (kb|g.2152.peg.1946) or (kb|g.2152.peg.1224)) or (kb|g.2152.peg.2153) or (kb|g.2152.peg.95)

73. Branched chain amino acid:H+ symporter (Isoleucine) (rxn05244_c0)
   H+ [extracellular_0] + L-Isoleucine [extracellular_0] ⇌ H+ [cytosol_0] + L-Isoleucine [cytosol_0]
   Genes: kb|g.2152.peg.1897

74. Dipeptide transport via ABC system (gly-asn) (rxn05546_c0), EC 3.A.1.5.-
   H2O [cytosol_0] + ATP [cytosol_0] + gly-asn-L [extracellular_0] → ADP [cytosol_0] + Phosphate [cytosol_0] + H+ [cytosol_0] + gly-asn-L [cytosol_0]
   Genes: ((kb|g.2152.peg.1181) or (kb|g.2152.peg.2074) or (kb|g.2152.peg.1946) or (kb|g.2152.peg.1224)) or (kb|g.2152.peg.2153) or (kb|g.2152.peg.95)

75. cadmium transport out via ABC system (rxn05516_c0), EC 3.6.3.3, 3.6.3.46, 3.A.3.-.-
   H2O [cytosol_0] + ATP [cytosol_0] + Cd2+ [cytosol_0] → ADP [cytosol_0] + Phosphate [cytosol_0] + H+ [cytosol_0] + Cd2+ [extracellular_0]
   Genes: kb|g.2152.peg.191

76. Maltotriose transport via ABC system (rxn05608_c0), EC 3.6.3.18
   H2O [cytosol_0] + ATP [cytosol_0] + Amylotriose [extracellular_0] → ADP [cytosol_0] + Phosphate [cytosol_0] + H+ [cytosol_0] + Amylotriose [cytosol_0]
   Genes: (kb|g.2152.peg.713) or ((kb|g.2152.peg.945) and (kb|g.2152.peg.961) and (kb|g.2152.peg.599) and (kb|g.2152.peg.876))

77. FE3t4 (rxn05292_c0)
   fe3 [extracellular_0] → fe3 [cytosol_0]
   Genes: (kb|g.2152.peg.1118) and (kb|g.2152.peg.1218)

78. L-methionine S-oxide transport via ABC system (rxn05613_c0)
   H2O [cytosol_0] + ATP [cytosol_0] + L-Methionine S-oxide [extracellular_0] → ADP [cytosol_0] + Phosphate [cytosol_0] + H+ [cytosol_0] + L-Methionine S-oxide [cytosol_0]
   Genes: ((kb|g.2152.peg.2062) or (kb|g.2152.peg.2088)) and (kb|g.2152.peg.2090) and unknown gene

79. Mercury (Hg+2) ABC transporter (rxn10343_c0)
   H2O [cytosol_0] + ATP [cytosol_0] + Hg2+ [cytosol_0] → ADP [cytosol_0] + Phosphate [cytosol_0] + H+ [cytosol_0] + Hg2+ [extracellular_0]
   Genes: kb|g.2152.peg.191

80. L-Arginine-ABC transport (rxn05154_c0), EC 3.6.3.21, 3.A.1.3.-
   H2O [cytosol_0] + ATP [cytosol_0] + L-Arginine [extracellular_0] → ADP [cytosol_0] + Phosphate [cytosol_0] + L-Arginine [cytosol_0] + H+ [cytosol_0]
   Genes: (kb|g.2152.peg.941) or (kb|g.2152.peg.189) or (kb|g.2152.peg.845)

81. arginine/ornithine antiporter (rxn10131_c0)
   L-Arginine [extracellular_0] + Ornithine [cytosol_0] ⇌ L-Arginine [cytosol_0] + Ornithine [extracellular_0]
   Genes: (kb|g.2152.peg.22) or (kb|g.2152.peg.412)

82. L-lactate reversible transport via proton symport (rxn05602_c0)
   H+ [extracellular_0] + L-Lactate [extracellular_0] ⇌ H+ [cytosol_0] + L-Lactate [cytosol_0]
   Genes: kb|g.2152.peg.1088

83. Hexadecanoate transport via proton symport (rxn10162_c0)
   H+ [extracellular_0] + Palmitate [extracellular_0] ⇌ H+ [cytosol_0] + Palmitate [cytosol_0]
   Genes: kb|g.2152.peg.100

84. Dipeptide transport via ABC system (ala-gly) (rxn05542_c0), EC 3.6.3.23, 3.A.1.5.-
   H2O [cytosol_0] + ATP [cytosol_0] + L-alanylglycine [extracellular_0] → ADP [cytosol_0] + Phosphate [cytosol_0] + H+ [cytosol_0] + L-alanylglycine [cytosol_0]
   Genes: ((kb|g.2152.peg.1181) or (kb|g.2152.peg.2074) or (kb|g.2152.peg.1946) or (kb|g.2152.peg.1224)) or (kb|g.2152.peg.2153) or (kb|g.2152.peg.95)

85. deoxyuridine transport in via proton symport (rxn09685_c0)
   H+ [extracellular_0] + Deoxyuridine [extracellular_0] ⇌ H+ [cytosol_0] + Deoxyuridine [cytosol_0]
   Genes: kb|g.2152.peg.988

86. D-Galactose ABC transport (rxn05162_c0)
   H2O [cytosol_0] + ATP [cytosol_0] + Galactose [extracellular_0] → ADP [cytosol_0] + Phosphate [cytosol_0] + H+ [cytosol_0] + Galactose [cytosol_0]
   Genes: unknown gene and (kb|g.2152.peg.340) and ((kb|g.2152.peg.436) or (kb|g.2152.peg.1806))

87. L-tryptophan transport in via proton symport (rxn05663_c0), EC 2.A.3.1.-
   L-Tryptophan [extracellular_0] + H+ [extracellular_0] ⇌ L-Tryptophan [cytosol_0] + H+ [cytosol_0]
   Genes: kb|g.2152.peg.243

88. Proton sodium antiport (rxn05209_c0)
   H+ [cytosol_0] + Na+ [extracellular_0] ⇌ H+ [extracellular_0] + Na+ [cytosol_0]
   Genes: (unknown gene and (kb|g.2152.peg.1029)) or (kb|g.2152.peg.1339) or (kb|g.2152.peg.1029)

89. Dipeptide transport via ABC system (gly-met) (rxn05535_c0), EC 3.6.3.23, 3.A.1.5.-
   H2O [cytosol_0] + ATP [cytosol_0] + Gly-Met [extracellular_0] → ADP [cytosol_0] + Phosphate [cytosol_0] + H+ [cytosol_0] + Gly-Met [cytosol_0]
   Genes: ((kb|g.2152.peg.1181) or (kb|g.2152.peg.2074) or (kb|g.2152.peg.1946) or (kb|g.2152.peg.1224)) or (kb|g.2152.peg.2153) or (kb|g.2152.peg.95)

90. Uracil ion-coupled transport (rxn05197_c0), EC 2.A.40.-.-
   H+ [extracellular_0] + Uracil [extracellular_0] ⇌ H+ [cytosol_0] + Uracil [cytosol_0]
   Genes: kb|g.2152.peg.642

91. D-Xylose-ABC transport (rxn05167_c0)
   H2O [cytosol_0] + ATP [cytosol_0] + Xylose [extracellular_0] → ADP [cytosol_0] + Phosphate [cytosol_0] + H+ [cytosol_0] + Xylose [cytosol_0]
   Genes: (kb|g.2152.peg.1680) and (kb|g.2152.peg.1155) and (kb|g.2152.peg.1165)

92. Lead (Pb+2) ABC transporter (rxn10344_c0)
   H2O [cytosol_0] + ATP [cytosol_0] + Pb [cytosol_0] → ADP [cytosol_0] + Phosphate [cytosol_0] + H+ [cytosol_0] + Pb [extracellular_0]
   Genes: kb|g.2152.peg.191

93. ADNt2r (rxn05318_c0)
   H+ [extracellular_0] + Adenosine [extracellular_0] ⇌ H+ [cytosol_0] + Adenosine [cytosol_0]
   Genes: kb|g.2152.peg.988

94. cobalt transport in/out via permease (no H+) (rxn10474_c0)
   Co2+ [cytosol_0] ⇌ Co2+ [extracellular_0]
   Genes: kb|g.2152.peg.1498

95. Nitrate reductase (Ubiquinol-8) (rxn10120_c0), EC 1.7.99.4
   2 H+ [cytosol_0] + Nitrate [cytosol_0] + Ubiquinol-8 [cytosol_0] → H2O [cytosol_0] + 2 H+ [extracellular_0] + Nitrite [cytosol_0] + Ubiquinone-8 [cytosol_0]
   Genes: (kb|g.2152.peg.344) or ((kb|g.2152.peg.362) and (kb|g.2152.peg.958) and (kb|g.2152.peg.97) and (kb|g.2152.peg.682))

96. Nitrate reductase (Menaquinol-8) (rxn10121_c0)
   2 H+ [cytosol_0] + Nitrate [cytosol_0] + Menaquinol 8 [cytosol_0] ⇌ H2O [cytosol_0] + 2 H+ [extracellular_0] + Nitrite [cytosol_0] + Menaquinone 8 [cytosol_0]
   Genes: kb|g.2152.peg.344

97. Trimethylamine N-oxide reductase (menaquinol 8) (rxn10127_c0)
   H+ [extracellular_0] + (CH3)3NO [extracellular_0] + Menaquinol 8 [cytosol_0] ⇌ H2O [extracellular_0] + (CH3)3N [extracellular_0] + Menaquinone 8 [cytosol_0]
   Genes: ((kb|g.2152.peg.1308) or (kb|g.2152.peg.1522)) or (kb|g.2152.peg.1455)

98. Trimethylamine N-oxide reductase (demethylmenaquinol 8) (rxn10128_c0)
   H+ [extracellular_0] + (CH3)3NO [extracellular_0] + 2-Demethylmenaquinol 8 [cytosol_0] ⇌ H2O [extracellular_0] + (CH3)3N [extracellular_0] + 2-Demethylmenaquinone 8 [cytosol_0]
   Genes: ((kb|g.2152.peg.1308) or (kb|g.2152.peg.1522)) or (kb|g.2152.peg.1455)

99. Hydrogenase (Demethylmenaquinone-8: 2 protons) (rxn10117_c0), EC 1.18.99.1
   2 H+ [cytosol_0] + H2 [cytosol_0] + 2-Demethylmenaquinone 8 [cytosol_0] → 2 H+ [extracellular_0] + 2-Demethylmenaquinol 8 [cytosol_0]
   Genes: (kb|g.2152.peg.131) and (kb|g.2152.peg.488)

100. Hydrogenase (menaquinone8: 2 protons) (rxn10119_c0), EC 1.18.99.1
   2 H+ [cytosol_0] + H2 [cytosol_0] + Menaquinone 8 [cytosol_0] → 2 H+ [extracellular_0] + Menaquinol 8 [cytosol_0]
   Genes: (kb|g.2152.peg.131) and (kb|g.2152.peg.488)

101. cytochrome oxidase bd (menaquinol-8: 2 protons) (rxn10806_c0)
   0.5 O2 [cytosol_0] + 2 H+ [cytosol_0] + Menaquinol 8 [cytosol_0] → H2O [cytosol_0] + 2 H+ [extracellular_0] + Menaquinone 8 [cytosol_0]
   Genes: (kb|g.2152.peg.1749) or (kb|g.2152.peg.1617)

102. Maltose-ABC transport (rxn05170_c0), EC 3.6.3.18, 3.6.3.19, 3.A.1.1.-
   H2O [cytosol_0] + ATP [cytosol_0] + Maltose [extracellular_0] → ADP [cytosol_0] + Phosphate [cytosol_0] + H+ [cytosol_0] + Maltose [cytosol_0]
   Genes: (kb|g.2152.peg.599) or ((kb|g.2152.peg.945) and (kb|g.2152.peg.961) and (kb|g.2152.peg.876)) or (kb|g.2152.peg.713)

103. Gly-Phe ABC transporters (rxn12850_c0), EC 3.A.1.5.-
   H2O [cytosol_0] + ATP [cytosol_0] + Gly-Phe [extracellular_0] → ADP [cytosol_0] + Phosphate [cytosol_0] + Gly-Phe [cytosol_0]
   Genes: ((kb|g.2152.peg.1181) or (kb|g.2152.peg.2074) or (kb|g.2152.peg.1946) or (kb|g.2152.peg.1224)) or (kb|g.2152.peg.2153) or (kb|g.2152.peg.95)

104. Thiamin-ABC transport (rxn05177_c0), EC 7.6.2.p
   H2O [cytosol_0] + ATP [cytosol_0] + Thiamin [extracellular_0] → ADP [cytosol_0] + Phosphate [cytosol_0] + H+ [cytosol_0] + Thiamin [cytosol_0]
   Genes: (kb|g.2152.peg.103) and (kb|g.2152.peg.894) and (kb|g.2152.peg.558)

105. Urea transport via facilitate diffusion (rxn05667_c0)
   Urea [extracellular_0] ⇌ Urea [cytosol_0]
   Genes: kb|g.2152.peg.798

106. Putrescine-ABC transport (rxn05163_c0), EC 3.6.3.31
   H2O [cytosol_0] + ATP [cytosol_0] + Putrescine [extracellular_0] → ADP [cytosol_0] + Phosphate [cytosol_0] + H+ [cytosol_0] + Putrescine [cytosol_0]
   Genes: unknown gene and (kb|g.2152.peg.1516) and unknown gene and (kb|g.2152.peg.1340) and (kb|g.2152.peg.1461) and unknown gene and (kb|g.2152.peg.1139)

107. Dipeptide transport via ABC system (ala-thr) (rxn05545_c0), EC 3.A.1.5.-
   H2O [cytosol_0] + ATP [cytosol_0] + ala-L-Thr-L [extracellular_0] → ADP [cytosol_0] + Phosphate [cytosol_0] + H+ [cytosol_0] + ala-L-Thr-L [cytosol_0]
   Genes: ((kb|g.2152.peg.1181) or (kb|g.2152.peg.2074) or (kb|g.2152.peg.1946) or (kb|g.2152.peg.1224)) or (kb|g.2152.peg.2153) or (kb|g.2152.peg.95)

108. Tetradecanoate transport via proton symport (rxn10163_c0)
   H+ [extracellular_0] + Myristic acid [extracellular_0] ⇌ H+ [cytosol_0] + Myristic acid [cytosol_0]
   Genes: kb|g.2152.peg.100

109. D-Methionine-ABC transport (rxn05183_c0), EC 7.4.2.j
   H2O [cytosol_0] + ATP [cytosol_0] + D-Methionine [extracellular_0] → ADP [cytosol_0] + Phosphate [cytosol_0] + H+ [cytosol_0] + D-Methionine [cytosol_0]
   Genes: ((kb|g.2152.peg.2062) or (kb|g.2152.peg.2088)) and (kb|g.2152.peg.2090) and unknown gene

110. Dipeptide transport via ABC system (gly-pro-L) (rxn05538_c0), EC 3.A.1.5.-
   H2O [cytosol_0] + ATP [cytosol_0] + gly-pro-L [extracellular_0] → ADP [cytosol_0] + Phosphate [cytosol_0] + H+ [cytosol_0] + gly-pro-L [cytosol_0]
   Genes: ((kb|g.2152.peg.1181) or (kb|g.2152.peg.2074) or (kb|g.2152.peg.1946) or (kb|g.2152.peg.1224)) or (kb|g.2152.peg.2153) or (kb|g.2152.peg.95)

111. hydrogenase (ubiquinone-8: 2 protons) (rxn10118_c0), EC 1.18.99.1
   2 H+ [cytosol_0] + H2 [cytosol_0] + Ubiquinone-8 [cytosol_0] → 2 H+ [extracellular_0] + Ubiquinol-8 [cytosol_0]
   Genes: ((kb|g.2152.peg.131) and (kb|g.2152.peg.488)) or ((kb|g.2152.peg.1749) and unknown genes

112. TYRt6 (rxn05301_c0), EC 2.A.3.1.-
   H+ [extracellular_0] + L-Tyrosine [extracellular_0] ⇌ H+ [cytosol_0] + L-Tyrosine [cytosol_0]
   Genes: (kb|g.2152.peg.1955) or (kb|g.2152.peg.1940)

113. Branched chain amino acid:H+ symporter (Leucine) (rxn05243_c0)
   H+ [extracellular_0] + L-Leucine [extracellular_0] ⇌ H+ [cytosol_0] + L-Leucine [cytosol_0]
   Genes: kb|g.2152.peg.1897

114. Deoxycytidine ion-coupled transport (rxn05205_c0)
   H+ [extracellular_0] + Deoxycytidine [extracellular_0] ⇌ H+ [cytosol_0] + Deoxycytidine [cytosol_0]
   Genes: kb|g.2152.peg.988

115. Fe3+-ABC transport (rxn05195_c0), EC 3.6.3.30, 7.2.2.e
   H2O [cytosol_0] + ATP [cytosol_0] + fe3 [extracellular_0] → ADP [cytosol_0] + Phosphate [cytosol_0] + H+ [cytosol_0] + fe3 [cytosol_0]
   Genes: unknown gene

116. H2Ot5 (rxn05319_c0)
   H2O [cytosol_0] → H2O [extracellular_0]
   Genes: unknown gene

117. CO2 transport via diffusion (rxn05467_c0)
   CO2 [extracellular_0] ⇌ CO2 [cytosol_0]
   Genes: unknown gene

118. O2 transport via diffusion (rxn05468_c0)
   O2 [extracellular_0] ⇌ O2 [cytosol_0]
   Genes: unknown gene

119. Menaquinone transport (rxn12664_e0)
   Menaquinone 7 [extracellular_0] → Menaquinone 7 [cytosol_0]
   Genes: unknown gene

120. calcium transport in/out via proton antiporter (rxn05514_e0), EC 2.A.19.-.-
   Ca2+ [extracellular_0] + H+ [cytosol_0] → Ca2+ [cytosol_0] + H+ [extracellular_0]
   Genes: unknown gene

121. riboflavin transport in/out via proton symport (rxn05645_e0)
   H+ [extracellular_0] + Riboflavin [extracellular_0] → H+ [cytosol_0] + Riboflavin [cytosol_0]
   Genes: unknown gene

122. L-lysine reversible transport via proton symport (rxn09674_e0)
   L-Lysine [extracellular_0] + H+ [extracellular_0] → L-Lysine [cytosol_0] + H+ [cytosol_0]
   Genes: unknown gene

123. FOLt (rxn05255_e0)
   H+ [extracellular_0] + Folate [extracellular_0] → H+ [cytosol_0] + Folate [cytosol_0]
   Genes: unknown gene

124. magnesium transport in/out via permease (no H+) (rxn05616_c0), EC 1.A.35.-.-
   Mg [cytosol_0] ⇌ Mg [extracellular_0]
   Genes: kb|g.2152.peg.1498

125. magnesium transport via ABC system (rxn10571_c0), EC 3.6.3.2, 7.2.2.m
   H2O [cytosol_0] + ATP [cytosol_0] + Mg [extracellular_0] → ADP [cytosol_0] + Phosphate [cytosol_0] + H+ [cytosol_0] + Mg [cytosol_0]
   Genes: unknown gene

126. D-Ribose ABC transport (rxn05160_c0), EC 3.6.3.17
   H2O [cytosol_0] + ATP [cytosol_0] + D-Ribose [extracellular_0] → ADP [cytosol_0] + Phosphate [cytosol_0] + H+ [cytosol_0] + D-Ribose [cytosol_0]
   Genes: (kb|g.2152.peg.725) and (kb|g.2152.peg.957) and (kb|g.2152.peg.326) and (kb|g.2152.peg.213)

127. D-ribose transport out via ABC system (rxn05644_c0), EC 3.A.1.2.-
   H2O [cytosol_0] + ATP [cytosol_0] + D-Ribose [cytosol_0] → ADP [cytosol_0] + Phosphate [cytosol_0] + H+ [cytosol_0] + D-Ribose [extracellular_0]
   Genes: (kb|g.2152.peg.725) and (kb|g.2152.peg.957) and (kb|g.2152.peg.326) and (kb|g.2152.peg.213)

128. Copper transport via ABC system (rxn10481_c0)
   H2O [cytosol_0] + ATP [cytosol_0] + Cu2+ [extracellular_0] → ADP [cytosol_0] + Phosphate [cytosol_0] + Cu2+ [cytosol_0] + H+ [cytosol_0]
   Genes: kb|g.2152.peg.191

129. Copper export via ATPase (rxn05528_c0), EC 3.6.3.-, 3.6.3.4, 3.A.3.-.-
   H2O [cytosol_0] + ATP [cytosol_0] + Cu2+ [cytosol_0] → ADP [cytosol_0] + Phosphate [cytosol_0] + Cu2+ [extracellular_0] + H+ [cytosol_0]
   Genes: kb|g.2152.peg.191